AGORA2 Lactobacillus helveticus DSM 20075: Citric acid cycle
Organism: Lactobacillus helveticus DSM 20075
4 reactions and 8 genes.
Reactions are grouped by the subsystem they have in other AGORA2 strains.

1. Citrate Lyase (CITL), EC 4.1.3.6
   Citrate → Acetate + Oxaloacetate  (cytoplasm)
   Genes: 585520.4.peg.907 and 585520.4.peg.908 and 585520.4.peg.909

2. phosphoenolpyruvate carboxykinase (PPCK), EC 4.1.1.49
   ATP + Oxaloacetate → ADP + Carbon dioxide + Phosphoenolpyruvate  (cytoplasm)
   Genes: 585520.4.1145_20.peg or 585520.4.1146_20.peg or 585520.4.1147_20.peg

3. fumarate reductase (FRD7), EC 1.3.99.1
   Fumarate + Ubiquinol-8 → Ubiquinone-8 + Succinate  (cytoplasm)

4. Fumarase (FUM), EC 4.2.1.2
   Fumarate + Water ⇌ L-malate  (cytoplasm)
   Genes: 585520.4.929_36.peg or 585520.4.930_36.peg

Genes: 585520.4.peg.907, 585520.4.peg.908, 585520.4.peg.909, 585520.4.929_36.peg, 585520.4.930_36.peg, 585520.4.1145_20.peg, 585520.4.1146_20.peg, 585520.4.1147_20.peg